Nicotinate and nicotinamide metabolism in Phycisphaera mikurensis NBRC 102666
Subsystem of KBase model GCF_000284115.1, a genome-scale metabolic model of Phycisphaera mikurensis NBRC 102666. It holds 10 reactions and 10 genes.
The model file names no subsystems; reactions are grouped by the subsystem or pathway that their identifiers have in BiGG, VMH, KEGG or MetaCyc, so a group may be only a fragment of its pathway.

1. Nicotinamide amidohydrolase, EC 3.5.1.19, 3.5.1.4
   H2O + Nicotinamide -> NH3 + Niacin  (cytosol)
   Genes: PSMK_RS05620 and PSMK_RS14655
   KEGG R01268

2. Nicotinate D-ribonucleotide:diphosphate phosphoribosyltransferase, EC 2.4.2.11
   PPi + Nicotinate ribonucleotide <-> PRPP + Niacin  (cytosol)
   Genes: PSMK_RS14645
   KEGG R01724

3. Nicotinate-nucleotide:pyrophosphate phosphoribosyltransferase (carboxylating), EC 2.4.2.19
   H+ + PRPP + Quinolinate -> CO2 + PPi + Nicotinate ribonucleotide  (cytosol)
   Genes: PSMK_RS00680
   KEGG R03348

4. ATP:nicotinamide-nucleotide adenylyltransferase, EC 2.7.7.1, 2.7.7.18
   ATP + Nicotinate ribonucleotide <-> PPi + Deamido-NAD  (cytosol)
   Genes: PSMK_RS08170
   KEGG R03005

5. Deamido-NAD+:L-glutamine amido-ligase (AMP-forming), EC 6.3.5.1
   H2O + ATP + L-Glutamine + Deamido-NAD -> NAD + PPi + AMP + L-Glutamate + 2 H+  (cytosol)
   Genes: PSMK_RS05700
   KEGG R00257

6. deamido-NAD+:ammonia ligase (AMP-forming), EC 6.3.1.5, 6.3.5.1
   ATP + NH3 + Deamido-NAD -> NAD + PPi + AMP + 2 H+  (cytosol)
   Genes: PSMK_RS05700
   KEGG R00189

7. NADPH:NAD+ oxidoreductase (B-specific), EC 1.6.1.1, 1.6.1.2, 1.6.1.3
   NAD + NADPH <-> NADH + NADP  (cytosol)
   Genes: PSMK_RS05410
   KEGG R00112

8. ATP:NAD+ 2'-phosphotransferase, EC 2.7.1.23
   ATP + NAD <-> NADP + ADP + H+  (cytosol)
   Genes: PSMK_RS06865
   KEGG R00104

9. L-aspartate:oxygen oxidoreductase, EC 1.4.3.16
   O2 + L-Aspartate -> H2O2 + H+ + Iminoaspartate  (cytosol)
   Genes: PSMK_RS10935
   KEGG R00481

10. glycerone phosphate:iminosuccinate alkyltransferase (cyclizing), EC 2.5.1.72
   Glycerone-phosphate + Iminoaspartate -> 2 H2O + Phosphate + Quinolinate  (cytosol)
   Genes: PSMK_RS13685
   KEGG R04292